Exchange/demand reaction in Salmonella enterica subsp enterica serovar Enteritidis str 635290 58
Subsystem of AGORA2 Salmonella enterica subsp enterica serovar Enteritidis str 635290 58, a genome-scale metabolic model of Salmonella enterica subsp enterica serovar Enteritidis str 635290 58, version 2.01. It holds 206 reactions and 102 genes.

1. Demand for ATP, Cytosolic
   ATP + H2O → ADP + H+ + phosphate  (cytosol)
   MetaNetX MNXR892

2. DNA replication
   → DNA replication  (cytosol)
   Genes: SEEE9058_RS39175 and unknown genes and SEEE9058_RS36230 and unknown gene and SEEE9058_RS25245 and SEEE9058_RS26985 and SEEE9058_RS29515 and unknown gene and SEEE9058_RS31990 and SEEE9058_RS36405 and unknown gene and SEEE9058_RS45530 and SEEE9058_RS26975 and SEEE9058_RS32460 and SEEE9058_RS36900 and SEEE9058_RS24580 and unknown gene and SEEE9058_RS24295 and SEEE9058_RS26970 and unknown gene and SEEE9058_RS36265 and SEEE9058_RS44765

3. Protein biosynthesis
   → Protein biosynthesis  (cytosol)
   Genes: SEEE9058_RS28060 and SEEE9058_RS28020 and (SEEE9058_RS26685 or SEEE9058_RS29775) and SEEE9058_RS29610 and SEEE9058_RS28030 and (SEEE9058_RS44695 or SEEE9058_RS28045) and SEEE9058_RS27315 and SEEE9058_RS27995 and SEEE9058_RS25520 and SEEE9058_RS39530 and SEEE9058_RS39200 and SEEE9058_RS28055 and SEEE9058_RS31350 and SEEE9058_RS28720 and SEEE9058_RS29615 and SEEE9058_RS41760 and SEEE9058_RS27975 and SEEE9058_RS45025 and SEEE9058_RS28010 and SEEE9058_RS42295 and SEEE9058_RS27985 and SEEE9058_RS36995 and SEEE9058_RS27935 and SEEE9058_RS25560 and SEEE9058_RS28410 and SEEE9058_RS43205 and SEEE9058_RS36400 and SEEE9058_RS28070 and SEEE9058_RS27990 and unknown gene and SEEE9058_RS41765 and SEEE9058_RS28000 and SEEE9058_RS39355 and SEEE9058_RS39100 and SEEE9058_RS41030 and SEEE9058_RS28015 and SEEE9058_RS27320 and SEEE9058_RS31340 and SEEE9058_RS28725 and SEEE9058_RS28005 and SEEE9058_RS31030 and SEEE9058_RS27965 and SEEE9058_RS28050 and (SEEE9058_RS44690 or SEEE9058_RS0123320) and SEEE9058_RS27980 and SEEE9058_RS31335 and unknown gene and SEEE9058_RS28025 and SEEE9058_RS24800 and SEEE9058_RS28515 and SEEE9058_RS28105 and SEEE9058_RS27950 and SEEE9058_RS24810 and SEEE9058_RS43220 and SEEE9058_RS28035 and SEEE9058_RS27325 and SEEE9058_RS26020 and SEEE9058_RS0123010 and SEEE9058_RS34485 and SEEE9058_RS28780 and unknown gene and SEEE9058_RS30650 and SEEE9058_RS35555 and SEEE9058_RS28520 and SEEE9058_RS24805 and SEEE9058_RS27945 and SEEE9058_RS30645 and SEEE9058_RS27955 and SEEE9058_RS45540 and SEEE9058_RS27970 and SEEE9058_RS27310 and SEEE9058_RS27305 and unknown gene and SEEE9058_RS24630 and SEEE9058_RS27960 and SEEE9058_RS27940 and SEEE9058_RS26035

4. RNA transcription
   → RNA transcription  (cytosol)
   Genes: SEEE9058_RS26965 and SEEE9058_RS28985 and SEEE9058_RS43215 and SEEE9058_RS36375 and SEEE9058_RS24820 and SEEE9058_RS24815 and unknown gene and SEEE9058_RS36410 and unknown gene and SEEE9058_RS28065 and SEEE9058_RS28430 and SEEE9058_RS37280 and unknown gene

Boundary reactions, cytosol, leaves the system: 4-Hydroxy-benzyl alcohol; 5-deoxyribose; 5-Methylthio-D-ribose; S-Adenosyl-4-methylthio-2-oxobutanoate; Hydroquinone; Sodium; Biotin; 5-Deoxyadenosine; [ThiS protein].

Boundary reactions, cytosol, both ways: 4,5-dihydroxy-2,3-pentanedione; Produced biomass; 5,6-Dimethylbenzimidazole; Sulfur; Thiocarboxy-[ThiS protein].

Boundary reactions, extracellular space, both ways: (S)-propane-1,2-diol; 1,5-Diaminopentane; 2-Dehydro-3-deoxy-D-gluconate; 2-Demethylmenaquinone 8; (3,4-dihydroxyphenyl)acetate; L-dopa; 3-Hydroxyphenylacetate; 4-Aminobutanoate; 5-Aminosalicylic Acid (Mesalamine); 5-Fluorouracil; 7-Aminoclonazepam; Acetate; N-Acetyl-5-Aminosalicylic Acid; Acetaldehyde; N-acetyl-D-glucosamine; N-Acetylisoniazid; N-acetylneuraminate; Adenine; Adenosylcobalamin; 2-Oxoglutarate; D-alanine; L-alanine; L-alanyl-L-aspartate; L-alanyl-L-glutamine; L-alanyl-L-glutamate; L-alanylglycine; L-alanyl-L-histidine; L-alanyl-L-leucine; L-alanyl-L-threonine; Allantoin; 7-Amino Nitrozepam; L-arabinose; Arbutin; L-arginine; L-aspartate; (R)-3-hydroxybutyrate; benzoate; Benzamide; calcium(2+); Cob(I)alamin; Cob(II)alamin; Cadmium; L-cysteinylglycine; Chloramphenicol; Citrate; Chloride; Carbon dioxide; Co2+; L-Carnitine; cytosine; crotonobetaine; Cu2+; L-cysteine; Clonazepam; Gemcitabine; 2,2-Difluorodeoxyuridine; Dimethyl sulfide; Dimethyl sulfoxide; Dopamine; 2-deoxy-D-ribose; Ethanolamine; Ethanol; 5-Fluorocytosine; Fe2+; Fe3+; Ferrichrome; Formate; D-Fructose; L-Fucose 1-phosphate; L-fucose; Fumarate; D-Glucose 6-phosphate; D-Galactose; D-Galactarate; D-Galactonate; galactitol; D-Galacturonate; D-Glucosamine; gamma-butyrobetaine; glycolaldehyde; D-glucose; D-gluconate; D-glucarate(2-); D-glucuronate; L-glutamine; L-glutamate; Glycine; Glycyl-L-asparagine; Glycyl-L-aspartate; glycine betaine; Glycerol; Glycerol 3-phosphate; Gly-Cys; Glycyl-L-glutamine; Glycyl-L-glutamate; Glycylleucine; Glycyl-L-methionine; Glycylphenylalanine; Glycylproline; Glycyl-L-tyrosine; proton; Water; Hydrogen sulfide; Hexadecanoate (n-C16:0); Hg2+; L-histidine; Hypoxanthine; L-Idonate; L-isoleucine; Isoniazid; potassium; D-lactate; L-lactate; L-leucine; L-lysine; L-malate; Maltose; Maltohexaose; maltotriose; D-Mannose; D-Mannose 6-phosphate; mannotriose (beta-1,4); Melibiose; methanol; D-Methionine; L-methionine; L-methionyl-L-alanine; L-methionine-R-sulfoxide; L-Methionine Sulfoxide; magnesium; Mn2+; D-Mannitol; Menaquinone 8; Sodium; Nitrosochloramphenicol; Ammonium; nickel; NMN; Nitrite; Nitrate; Nitrazepam, Benzalin, Neozepam; O2; Oxaloacetate; octadecanoate (n-C18:0); Ornithine; oxalate(2-); Lead; p-Cresol; L-phenylalanine; Protoheme.

Boundary reactions, extracellular space, both ways: hydrogenphosphate; Pimelate; (R)-Pantothenate; Propionate; Diphosphate; Phenylpropanoate; L-proline; Putrescine; Pyruvate; D-ribose; Riboflavin; L-Rhamnose; Salicin; D-glucitol; selenate; selenite; D-serine; L-serine; Siroheme; sulfate; Spermidine; Succinate; Sucrose; Thiamin; L-threonine; trimethylamine; Trimethylamine N-oxide; Trehalose; L-tryptophan; thiosulfate(2-); tetradecanoate (n-C14:0); L-tyrosine; uracil; L-valine; Xanthine; xanthosine; aldehydo-D-xylose; Zinc.

Genes: SEEE9058_RS39175, SEEE9058_RS36230, SEEE9058_RS25245, SEEE9058_RS26985, SEEE9058_RS29515, SEEE9058_RS31990, SEEE9058_RS36405, SEEE9058_RS45530, SEEE9058_RS26975, SEEE9058_RS32460, SEEE9058_RS36900, SEEE9058_RS24580, SEEE9058_RS24295, SEEE9058_RS26970, SEEE9058_RS36265, SEEE9058_RS44765, SEEE9058_RS28060, SEEE9058_RS28020, SEEE9058_RS26685, SEEE9058_RS29775, SEEE9058_RS29610, SEEE9058_RS28030, SEEE9058_RS44695, SEEE9058_RS28045, SEEE9058_RS27315, SEEE9058_RS27995, SEEE9058_RS25520, SEEE9058_RS39530, SEEE9058_RS39200, SEEE9058_RS28055, SEEE9058_RS31350, SEEE9058_RS28720, SEEE9058_RS29615, SEEE9058_RS41760, SEEE9058_RS27975, SEEE9058_RS45025, SEEE9058_RS28010, SEEE9058_RS42295, SEEE9058_RS27985, SEEE9058_RS36995, SEEE9058_RS27935, SEEE9058_RS25560, SEEE9058_RS28410, SEEE9058_RS43205, SEEE9058_RS36400, SEEE9058_RS28070, SEEE9058_RS27990, SEEE9058_RS41765, SEEE9058_RS28000, SEEE9058_RS39355, SEEE9058_RS39100, SEEE9058_RS41030, SEEE9058_RS28015, SEEE9058_RS27320, SEEE9058_RS31340, SEEE9058_RS28725, SEEE9058_RS28005, SEEE9058_RS31030, SEEE9058_RS27965, SEEE9058_RS28050, SEEE9058_RS44690, SEEE9058_RS0123320, SEEE9058_RS27980, SEEE9058_RS31335, SEEE9058_RS28025, SEEE9058_RS24800, SEEE9058_RS28515, SEEE9058_RS28105, SEEE9058_RS27950, SEEE9058_RS24810, SEEE9058_RS43220, SEEE9058_RS28035, SEEE9058_RS27325, SEEE9058_RS26020, SEEE9058_RS0123010, SEEE9058_RS34485, SEEE9058_RS28780, SEEE9058_RS30650, SEEE9058_RS35555, SEEE9058_RS28520, SEEE9058_RS24805, SEEE9058_RS27945, SEEE9058_RS30645, SEEE9058_RS27955, SEEE9058_RS45540, SEEE9058_RS27970, SEEE9058_RS27310, SEEE9058_RS27305, SEEE9058_RS24630, SEEE9058_RS27960, SEEE9058_RS27940, SEEE9058_RS26035, SEEE9058_RS26965, SEEE9058_RS28985, SEEE9058_RS43215, SEEE9058_RS36375, SEEE9058_RS24820, SEEE9058_RS24815, SEEE9058_RS36410, SEEE9058_RS28065, SEEE9058_RS28430, SEEE9058_RS37280